Pyruvate metabolism in Corynebacterium kroppenstedtii DSM 44385
Subsystem of AGORA2 Corynebacterium kroppenstedtii DSM 44385, a genome-scale metabolic model of Corynebacterium kroppenstedtii DSM 44385, version 2.01. It holds 14 reactions and 16 genes.

1. aldehyde dehydrogenase (aminoacetaldehyde, nad[c]) (AACGLYDH), EC 1.2.1.3
   Aminoacetaldehyde + H2O + NAD+ <=> Glycine + 2 H+ + NADH  (cytosol)
   Genes: g.2752.peg.1609

2. Acetyl-CoA:carbon-dioxide ligase (ADP-forming) (ACCOACL), EC 6.4.1.2
   Acetyl-CoA + Carboxybiotin-carboxyl-carrier protein => Holocarboxylase (biotin covalent bound to Lys residue of apoC) + Malonyl-CoA  (cytosol)
   Genes: g.2752.peg.1178 and g.2752.peg.1178

3. acetoin dehydrogenase (ACTD), EC 1.1.1.5
   (R)-Acetoin + NAD+ => Diacetyl + H+ + NADH  (cytosol)
   Genes: g.2752.peg.309

4. Dihydroxyacetone phosphotransferase (DHAPT), EC 2.7.1.121
   glycerone + Phosphoenolpyruvate => Dihydroxyacetone phosphate + Pyruvate  (cytosol)
   Genes: g.2752.peg.512 or g.2752.peg.512 or g.2752.peg.955 or g.2752.peg.512 or g.2752.peg.835

5. pyruvate oxidase (POX), EC 1.2.2.2
   H2O + Pyruvate + Ubiquinone-8 => Acetate + CO2 + Ubiquinol-8  (cytosol)
   Genes: g.2752.peg.1137

6. acetate kinase (ACKr), EC 2.7.2.1
   Acetate + ATP <=> Acetyl phosphate + ADP  (cytosol)
   Genes: g.2752.peg.597

7. acylphosphatase (2) (ACYP_2), EC 3.6.1.7
   Acetyl phosphate + H2O => Acetate + H+ + phosphate  (cytosol)
   Genes: g.2752.peg.358

8. phosphotransacetylase (PTAr), EC 2.3.1.8
   Acetyl-CoA + phosphate <=> Acetyl phosphate + CoA  (cytosol)
   Genes: g.2752.peg.429

9. pyruvate decarboxylase (PYRDC), EC 4.1.1.1
   H+ + Pyruvate => Acetaldehyde + CO2  (cytosol)
   Genes: g.2752.peg.1888 or g.2752.peg.1888

10. Hydroxyacylglutathione Hydrolase (GLYOX), EC 3.1.2.6
   H2O + (R)-S-lactoylglutathionate(1-) => Reduced glutathione + H+ + D-lactate  (cytosol)
   Genes: g.2752.peg.653

11. S lactate acetaldehyde lyase formate forming (LACL)
   L-lactate => Acetaldehyde + Formate  (cytosol)
   Genes: g.2752.peg.318

12. L-Lactate dehydrogenase, irreversible (L_LACD)
   2 Ferricytochrome c + L-lactate => 2 Ferrocytochrome C + 2 H+ + Pyruvate  (cytosol)
   Genes: g.2752.peg.140 or g.2752.peg.944 or g.2752.peg.200

13. L-Lactate dehydrogenase (ubiquinone) (L_LACD2), EC 1.1.2.3
   L-lactate + Ubiquinone-8 => Pyruvate + Ubiquinol-8  (cytosol)
   Genes: g.2752.peg.944 or g.2752.peg.200 or g.2752.peg.140

14. L-Lactate dehydrogenase (menaquinone) (L_LACD3), EC 1.1.2.3
   L-lactate + Menaquinone 8 => Menaquinol 8 + Pyruvate  (cytosol)
   Genes: g.2752.peg.944 or g.2752.peg.200 or g.2752.peg.140